A KEGG organism pathway
Organism: Papilio polytes (common Mormon) (Eukaryotes > Animals > Insects > Lepidoptera)
The steps and any description are KEGG's general ones. This genome's genes are matched to them by orthology.

## Reaction sequence 1
1. alpha-D-Glucose => alpha-D-Glucose 6-phosphate. ATP + alpha-D-Glucose <=> ADP + alpha-D-Glucose 6-phosphate (R01786, EC 2.7.1.1). Catalysed by hexokinase: Hex-A (106103043). Alternatively: alpha-D-Glucose + ADP <=> alpha-D-Glucose 6-phosphate + AMP (R09085, EC 2.7.1.147). Catalysed by ADP-dependent glucokinase: 106101577.
2. alpha-D-Glucose 6-phosphate <=> D-Fructose 6-phosphate (R13199, EC 5.3.1.9). Catalysed by glucose-6-phosphate isomerase: Pgi (106102874).
3. D-Fructose 6-phosphate => D-Fructose 1,6-bisphosphate. ATP + D-Fructose 6-phosphate <=> ADP + D-Fructose 1,6-bisphosphate (R00756, EC 2.7.1.11). Catalysed by 6-phosphofructokinase 1: Pfk (106100649).
4. D-Fructose 1,6-bisphosphate <=> Glycerone phosphate + D-Glyceraldehyde 3-phosphate (R01068, EC 4.1.2.13). Catalysed by fructose-bisphosphate aldolase, class I: 106108547, 106108576.
5. Glycerone phosphate <=> D-Glyceraldehyde 3-phosphate. D-Glyceraldehyde 3-phosphate <=> Glycerone phosphate (R01015, EC 5.3.1.1). Catalysed by triosephosphate isomerase (TIM): Tpi (106104474).
6. D-Glyceraldehyde 3-phosphate <=> 3-Phospho-D-glyceroyl phosphate. D-Glyceraldehyde 3-phosphate + Orthophosphate + NAD+ <=> 3-Phospho-D-glyceroyl phosphate + NADH + H+ (R01061, EC 1.2.1.12). Catalysed by glyceraldehyde 3-phosphate dehydrogenase (phosphorylating): 106105235.
7. 3-Phospho-D-glyceroyl phosphate <=> 3-Phospho-D-glycerate. ATP + 3-Phospho-D-glycerate <=> ADP + 3-Phospho-D-glyceroyl phosphate (R01512, EC 2.7.2.3). Catalysed by phosphoglycerate kinase: Pgk (106108146).
8. 3-Phospho-D-glycerate <=> 2-Phospho-D-glycerate. 2-Phospho-D-glycerate <=> 3-Phospho-D-glycerate (R01518, EC 5.4.2.11). Catalysed by 2,3-bisphosphoglycerate-dependent phosphoglycerate mutase: Pglym (106109032).
9. 2-Phospho-D-glycerate <=> Phosphoenolpyruvate. 2-Phospho-D-glycerate <=> Phosphoenolpyruvate + H2O (R00658, EC 4.2.1.11). Catalysed by enolase 1/2/3: Eno (106108431), 106108999.
10. Phosphoenolpyruvate => Pyruvate. ATP + Pyruvate <=> ADP + Phosphoenolpyruvate (R00200, EC 2.7.1.40). Catalysed by pyruvate kinase: 106099724, 106103447, 106103448, 106103580.

## Reaction sequence 2
1. Acetyl-CoA + Oxaloacetate <=> Citrate. Citrate + CoA <=> Acetyl-CoA + H2O + Oxaloacetate (R00351, EC 2.3.3.1). Catalysed by citrate synthase: kdn (106108400).
2. Citrate => Isocitrate. Citrate <=> cis-Aconitate + H2O (R01325, EC 4.2.1.3). Catalysed by aconitate hydratase: 106102976, mAcon1 (106107302). Then: Isocitrate <=> cis-Aconitate + H2O (R01900, EC 4.2.1.3). Catalysed by aconitate hydratase: 106102976, mAcon1. Alternatively: Citrate <=> Isocitrate (R01324, EC 4.2.1.3). Catalysed by aconitate hydratase: 106102976, mAcon1.
3. Isocitrate => 2-Oxoglutarate. Isocitrate + NADP+ <=> Oxalosuccinate + NADPH + H+ (R01899, EC 1.1.1.42). Catalysed by isocitrate dehydrogenase: Idh (106109380), 106111131. Then: Oxalosuccinate <=> 2-Oxoglutarate + CO2 (R00268, EC 1.1.1.42). Catalysed by isocitrate dehydrogenase: Idh, 106111131. Alternatively: Isocitrate + NADP+ <=> 2-Oxoglutarate + CO2 + NADPH + H+ (R00267, EC 1.1.1.42). Catalysed by isocitrate dehydrogenase: Idh, 106111131. Alternatively: Isocitrate + NAD+ <=> 2-Oxoglutarate + CO2 + NADH + H+ (R00709, EC 1.1.1.41). Catalysed by isocitrate dehydrogenase (NAD+): Idh3b (106102938), Idh3a (106106457), Idh3g (106107169).
4. 2-Oxoglutarate + Enzyme N6-(lipoyl)lysine => [Dihydrolipoyllysine-residue succinyltransferase] S-succinyldihydrolipoyllysine. 2-Oxoglutarate + Thiamin diphosphate <=> 3-Carboxy-1-hydroxypropyl-ThPP + CO2 (R00621, EC 1.2.4.2). Catalysed by 2-oxoglutarate dehydrogenase E1 component: Nc73EF (106105466), 106105499. Then: 3-Carboxy-1-hydroxypropyl-ThPP + Enzyme N6-(lipoyl)lysine <=> [Dihydrolipoyllysine-residue succinyltransferase] S-succinyldihydrolipoyllysine + Thiamin diphosphate (R03316, EC 1.2.4.2). Catalysed by 2-oxoglutarate dehydrogenase E1 component: Nc73EF, 106105499. Alternatively: 2-Oxoglutarate + Enzyme N6-(lipoyl)lysine <=> [Dihydrolipoyllysine-residue succinyltransferase] S-succinyldihydrolipoyllysine + CO2 (R01700, EC 1.2.4.2). Catalysed by 2-oxoglutarate dehydrogenase E1 component: Nc73EF, 106105499.
5. [Dihydrolipoyllysine-residue succinyltransferase] S-succinyldihydrolipoyllysine => Succinyl-CoA + Enzyme N6-(dihydrolipoyl)lysine. Succinyl-CoA + Enzyme N6-(dihydrolipoyl)lysine <=> CoA + [Dihydrolipoyllysine-residue succinyltransferase] S-succinyldihydrolipoyllysine (R02570, EC 2.3.1.61). Catalysed by 2-oxoglutarate dehydrogenase E2 component (dihydrolipoamide succinyltransferase): 106100024, 106110426.
6. Enzyme N6-(dihydrolipoyl)lysine => Enzyme N6-(lipoyl)lysine. Enzyme N6-(dihydrolipoyl)lysine + NAD+ <=> Enzyme N6-(lipoyl)lysine + NADH + H+ (R07618, EC 1.8.1.4). Catalysed by dihydrolipoyl dehydrogenase: DLDH (106100662).
7. Succinyl-CoA <=> Succinate. GTP + Succinate + CoA <=> GDP + Orthophosphate + Succinyl-CoA (R00432, EC 6.2.1.4). Catalysed by succinyl-CoA synthetase alpha subunit: Scsalpha1 (106104317); succinyl-CoA synthetase beta subunit: ScsbetaG (106107914), ScsbetaA (106107943). Alternatively: ITP + Succinate + CoA <=> IDP + Orthophosphate + Succinyl-CoA (R00727, EC 6.2.1.4). Catalysed by succinyl-CoA synthetase alpha subunit: Scsalpha1; succinyl-CoA synthetase beta subunit: ScsbetaG, ScsbetaA.
8. Succinate <=> Fumarate. Quinone + Succinate <=> Hydroquinone + Fumarate (R02164, EC 1.3.5.1). Catalysed by succinate dehydrogenase (ubiquinone) flavoprotein subunit: 106101761, SdhA (106110869); succinate dehydrogenase (ubiquinone) iron-sulfur subunit: 106105415, SdhB (106105883); succinate dehydrogenase (ubiquinone) cytochrome b560 subunit: 106100042, 106101763; succinate dehydrogenase (ubiquinone) membrane anchor subunit: SdhD (106101158).
9. Fumarate <=> (S)-Malate. (S)-Malate <=> Fumarate + H2O (R01082, EC 4.2.1.2). Catalysed by fumarate hydratase, class II: 106104369.
10. (S)-Malate <=> Oxaloacetate. (S)-Malate + NAD+ <=> Oxaloacetate + NADH + H+ (R00342, EC 1.1.1.37). Catalysed by malate dehydrogenase: Mdh1 (106101978); malate dehydrogenase: 106100535, 106100536, 106106396, 106107703, Mdh2 (106109855), 106110888.

## Reaction sequence 3
1. Propanoyl-CoA => Propenoyl-CoA. Electron-transferring flavoprotein + Propanoyl-CoA <=> Reduced electron-transferring flavoprotein + Propenoyl-CoA (R04432, EC 1.3.8.1). Catalysed by butyryl-CoA dehydrogenase: Arc42 (106109306). Alternatively: Propanoyl-CoA + Oxygen <=> Propenoyl-CoA + Hydrogen peroxide (R12356, EC 1.3.3.6). Catalysed by acyl-CoA oxidase: Acox3 (106109082), 106109300, 106111888, 106111915, 106111916, 106111930, 106111931.
2. Propenoyl-CoA => 3-Hydroxypropionyl-CoA. 3-Hydroxypropionyl-CoA <=> Propenoyl-CoA + H2O (R03045, EC 4.2.1.17). Catalysed by enoyl-CoA hydratase: Echs1 (106107261).
3. 3-Hydroxypropionyl-CoA => 3-Hydroxypropanoate. 3-Hydroxypropanoate + CoA <=> 3-Hydroxypropionyl-CoA + H2O (R03158, EC 3.1.2.4). Catalysed by 3-hydroxyisobutyryl-CoA hydrolase: Hibch (106103639).
4. 3-Hydroxypropanoate => 3-Oxopropanoate. 3-Hydroxypropanoate + NAD+ <=> 3-Oxopropanoate + NADH + H+ (R01608, EC 1.1.1.59). Catalysed by 3-hydroxyisobutyrate/3-hydroxypropionate dehydrogenase: hibadh (106107381).
5. 3-Oxopropanoate => Acetyl-CoA. 3-Oxopropanoate + CoA + NAD+ <=> Acetyl-CoA + CO2 + NADH + H+ (R00705, EC 1.2.1.18, 1.2.1.27). Catalysed by malonate-semialdehyde dehydrogenase (acetylating) / methylmalonate-semialdehyde dehydrogenase: 106104420. Alternatively: 3-Oxopropanoate + CoA + NADP+ <=> Acetyl-CoA + CO2 + NADPH + H+ (R00706, EC 1.2.1.18). Catalysed by malonate-semialdehyde dehydrogenase (acetylating) / methylmalonate-semialdehyde dehydrogenase: 106104420.

## Reaction sequence 4
1. beta-D-Glucose 6-phosphate => D-Glucono-1,5-lactone 6-phosphate. beta-D-Glucose 6-phosphate + NADP+ <=> D-Glucono-1,5-lactone 6-phosphate + NADPH + H+ (R02736, EC 1.1.1.363, 1.1.1.49). Catalysed by glucose-6-phosphate 1-dehydrogenase: Zw (106099712). Alternatively: beta-D-Glucose 6-phosphate + NAD+ <=> D-Glucono-1,5-lactone 6-phosphate + NADH + H+ (R10907, EC 1.1.1.363). Catalysed by glucose-6-phosphate 1-dehydrogenase: Zw.
2. D-Glucono-1,5-lactone 6-phosphate => 6-Phospho-D-gluconate. D-Glucono-1,5-lactone 6-phosphate + H2O <=> 6-Phospho-D-gluconate (R02035, EC 3.1.1.31). Catalysed by 6-phosphogluconolactonase: 6pgl (106103214).
3. 6-Phospho-D-gluconate => D-Ribulose 5-phosphate. 6-Phospho-D-gluconate + NADP+ <=> D-Ribulose 5-phosphate + CO2 + NADPH + H+ (R01528, EC 1.1.1.44). Catalysed by 6-phosphogluconate dehydrogenase: Pgd (106110253). Alternatively: 6-Phospho-D-gluconate + NAD+ <=> D-Ribulose 5-phosphate + CO2 + NADH + H+ (R10221, EC 1.1.1.343). Catalysed by 6-phosphogluconate dehydrogenase: Pgd.

## Reaction sequence 5
1. Glycine + Lipoylprotein <=> [Protein]-S8-aminomethyldihydrolipoyllysine + CO2 (R03425, EC 1.4.4.2). Catalysed by glycine cleavage system P protein (glycine dehydrogenase): 106105544.
2. [Protein]-S8-aminomethyldihydrolipoyllysine + Tetrahydrofolate <=> Dihydrolipoylprotein + 5,10-Methylenetetrahydrofolate + Ammonia (R04125, EC 2.1.2.10). Catalysed by glycine cleavage system T protein (aminomethyltransferase): 106104203.
3. Dihydrolipoylprotein => Lipoylprotein. Dihydrolipoylprotein + NAD+ <=> Lipoylprotein + NADH + H+ (R03815, EC 1.8.1.4). Catalysed by dihydrolipoyl dehydrogenase: DLDH.
4. From the substrate of step 2: Glycine + Tetrahydrofolate => Ammonia + 5,10-Methylenetetrahydrofolate. Glycine + Tetrahydrofolate + NAD+ <=> 5,10-Methylenetetrahydrofolate + Ammonia + CO2 + NADH + H+ (R01221, EC 1.4.1.27). Catalysed by glycine cleavage system P protein (glycine dehydrogenase): 106105544; dihydrolipoyl dehydrogenase: DLDH; glycine cleavage system T protein (aminomethyltransferase): 106104203; glycine cleavage system H protein: ppl (106100278), 106102690.

## Reaction sequence 6
1. 3-Phospho-D-glycerate => 3-Phosphonooxypyruvate. 3-Phospho-D-glycerate + NAD+ <=> 3-Phosphonooxypyruvate + NADH + H+ (R01513, EC 1.1.1.95). Catalysed by D-3-phosphoglycerate dehydrogenase / 2-oxoglutarate reductase: 106104450, 106108998, 106109020.
2. 3-Phosphonooxypyruvate => O-Phospho-L-serine. O-Phospho-L-serine + 2-Oxoglutarate <=> 3-Phosphonooxypyruvate + L-Glutamate (R04173, EC 2.6.1.52). Catalysed by phosphoserine aminotransferase: Psat1 (106103608).
3. O-Phospho-L-serine => L-Serine. O-Phospho-L-serine + H2O <=> L-Serine + Orthophosphate (R00582, EC 3.1.3.3). Catalysed by phosphoserine phosphatase: aay (106108611).

## Reaction sequence 7 (genes listed for only part of it)
1. beta-D-Glucose 6-phosphate => D-Glucono-1,5-lactone 6-phosphate. Reaction R02736 (Zw), as in step 1 of reaction sequence 4. Alternatively: Reaction R10907 (Zw), as in step 1 of reaction sequence 4.
2. D-Glucono-1,5-lactone 6-phosphate => 6-Phospho-D-gluconate. Reaction R02035 (6pgl), as in step 2 of reaction sequence 4.
3. 6-Phospho-D-gluconate => D-Ribulose 5-phosphate. Reaction R01528 (Pgd), as in step 3 of reaction sequence 4. Alternatively: Reaction R10221 (Pgd), as in step 3 of reaction sequence 4.
4. D-Ribulose 5-phosphate <=> D-Xylulose 5-phosphate (R01529, EC 5.1.3.1). Catalysed by ribulose-phosphate 3-epimerase: Rpe (106103730).
5. From the product of step 3: D-Ribulose 5-phosphate <=> D-Ribose 5-phosphate. D-Ribose 5-phosphate <=> D-Ribulose 5-phosphate (R01056, EC 5.3.1.6). Catalysed by ribose 5-phosphate isomerase A: Rpi (106100454).
6. D-Ribose 5-phosphate + D-Xylulose 5-phosphate <=> Sedoheptulose 7-phosphate + D-Glyceraldehyde 3-phosphate. Reaction R01641. No gene is listed for this step.
7. Sedoheptulose 7-phosphate + D-Glyceraldehyde 3-phosphate <=> D-Erythrose 4-phosphate + D-Fructose 6-phosphate (R08575, EC 2.2.1.2). Catalysed by transaldolase: Taldo (106100412).
8. D-Erythrose 4-phosphate + D-Xylulose 5-phosphate <=> D-Fructose 6-phosphate + D-Glyceraldehyde 3-phosphate. Reaction R01067. No gene is listed for this step.
9. D-Fructose 6-phosphate <=> alpha-D-Glucose 6-phosphate. Reaction R13199 (Pgi), as in step 2 of reaction sequence 1.
10. alpha-D-Glucose 6-phosphate <=> beta-D-Glucose 6-phosphate (R02739, EC 5.3.1.9). Catalysed by glucose-6-phosphate isomerase: Pgi.

## Reaction sequence 8 (genes listed for only part of it)
1. CO2 + D-Ribulose 1,5-bisphosphate => 3-Phospho-D-glycerate. Reaction R00024. No gene is listed for this step.
2. 3-Phospho-D-glycerate <=> 3-Phospho-D-glyceroyl phosphate. Reaction R01512 (Pgk), as in step 7 of reaction sequence 1.
3. 3-Phospho-D-glyceroyl phosphate <=> D-Glyceraldehyde 3-phosphate. Reaction R01061 (106105235), as in step 6 of reaction sequence 1.
4. D-Glyceraldehyde 3-phosphate <=> Glycerone phosphate. Reaction R01015 (Tpi), as in step 5 of reaction sequence 1.
5. D-Glyceraldehyde 3-phosphate + Glycerone phosphate <=> D-Fructose 1,6-bisphosphate. Reaction R01068 (106108547, 106108576), as in step 4 of reaction sequence 1.
6. D-Fructose 1,6-bisphosphate => D-Fructose 6-phosphate. D-Fructose 1,6-bisphosphate + H2O <=> D-Fructose 6-phosphate + Orthophosphate (R00762, EC 3.1.3.11). Catalysed by fructose-1,6-bisphosphatase I: fbp (106104861).
7. D-Fructose 6-phosphate + D-Glyceraldehyde 3-phosphate <=> D-Erythrose 4-phosphate + D-Xylulose 5-phosphate. Reaction R01067. No gene is listed for this step.
8. D-Erythrose 4-phosphate + Glycerone phosphate => Sedoheptulose 1,7-bisphosphate. Sedoheptulose 1,7-bisphosphate <=> Glycerone phosphate + D-Erythrose 4-phosphate (R01829, EC 4.1.2.13). Catalysed by fructose-bisphosphate aldolase, class I: 106108547, 106108576.
9. From the product of step 7: D-Erythrose 4-phosphate + D-Fructose 6-phosphate <=> Sedoheptulose 7-phosphate + D-Glyceraldehyde 3-phosphate. Reaction R08575 (Taldo), as in step 7 of reaction sequence 7.
10. From the product of step 8: Sedoheptulose 1,7-bisphosphate => Sedoheptulose 7-phosphate. Reaction R01845. No gene is listed for this step.
11. Sedoheptulose 7-phosphate + D-Glyceraldehyde 3-phosphate <=> D-Ribose 5-phosphate + D-Xylulose 5-phosphate. Reaction R01641. No gene is listed for this step.
12. D-Ribose 5-phosphate <=> D-Ribulose 5-phosphate. Reaction R01056 (Rpi), as in step 5 of reaction sequence 7.
13. From the product of step 11: D-Xylulose 5-phosphate <=> D-Ribulose 5-phosphate. Reaction R01529 (Rpe), as in step 4 of reaction sequence 7.
14. D-Ribulose 5-phosphate => D-Ribulose 1,5-bisphosphate. Reaction R01523. No gene is listed for this step.

## Reaction sequence 9 (genes listed for only part of it)
1. D-Ribulose 1,5-bisphosphate => 2-Phosphoglycolate + 3-Phospho-D-glycerate. Reaction R03140. No gene is listed for this step.
2. 2-Phosphoglycolate => Glycolate. 2-Phosphoglycolate + H2O <=> Glycolate + Orthophosphate (R01334, EC 3.1.3.18). Catalysed by phosphoglycolate phosphatase: 106109812.
3. Glycolate + Oxygen <=> Glyoxylate + Hydrogen peroxide (R00475, EC 1.1.3.15). Catalysed by (S)-2-hydroxy-acid oxidase: Hao (106111190).
4. Hydrogen peroxide => Oxygen. 2 Hydrogen peroxide <=> Oxygen + 2 H2O (R00009, EC 1.11.1.6). Catalysed by catalase: 106099996, 106100060, 106100520, 106104435.
5. From the product of step 3: Glyoxylate + L-Glutamate => 2-Oxoglutarate + Glycine. Glycine + 2-Oxoglutarate <=> Glyoxylate + L-Glutamate (R00372, EC 2.6.1.44). Catalysed by alanine-glyoxylate transaminase / (R)-3-amino-2-methylpropionate-pyruvate transaminase: 106101731, 106101732; alanine-glyoxylate transaminase / serine-glyoxylate transaminase / serine-pyruvate transaminase: Agxt (106108521).
Alternative to step 5: Glyoxylate => Glycine. L-Alanine + Glyoxylate <=> Pyruvate + Glycine (R00369, EC 2.6.1.44). Catalysed by alanine-glyoxylate transaminase / (R)-3-amino-2-methylpropionate-pyruvate transaminase: 106101731, 106101732; alanine-glyoxylate transaminase / serine-glyoxylate transaminase / serine-pyruvate transaminase: Agxt.
6. Glycine => L-Serine. 5,10-Methylenetetrahydrofolate + Glycine + H2O <=> Tetrahydrofolate + L-Serine (R00945, EC 2.1.2.1). Catalysed by glycine hydroxymethyltransferase: Shmt (106107417).
7. L-Serine + Glyoxylate <=> Hydroxypyruvate + Glycine (R00588, EC 2.6.1.45). Catalysed by alanine-glyoxylate transaminase / serine-glyoxylate transaminase / serine-pyruvate transaminase: Agxt.
8. Hydroxypyruvate => D-Glycerate. Reaction R01388 or R01392. No gene is listed for this step.
9. D-Glycerate => 3-Phospho-D-glycerate. Reaction R01514. No gene is listed for this step.
10. From the product of step 7: Glycine => Ammonia. Reaction R01221 (106105544, DLDH, 106104203, ppl, 106102690), as in step 4 of reaction sequence 5.

## Further reactions
Crotonoyl-CoA <=> (S)-3-Hydroxybutanoyl-CoA. (S)-3-Hydroxybutanoyl-CoA <=> Crotonoyl-CoA + H2O (R03026, EC 4.2.1.17). Catalysed by enoyl-CoA hydratase: Echs1.
Acetoacetyl-CoA <=> Acetyl-CoA. 2 Acetyl-CoA <=> CoA + Acetoacetyl-CoA (R00238, EC 2.3.1.9). Catalysed by acetyl-CoA C-acetyltransferase: Acat1 (106103166).
Pyruvate => Oxaloacetate. ATP + Pyruvate + HCO3- <=> ADP + Orthophosphate + Oxaloacetate (R00344, EC 6.4.1.1). Catalysed by pyruvate carboxylase: PCB (106101457).
D-Glycerate => 2-Phospho-D-glycerate. D-Glycerate + ATP <=> 2-Phospho-D-glycerate + ADP (R08572, EC 2.7.1.165). Catalysed by glycerate 2-kinase: 106102962.
Oxaloacetate <=> L-Aspartate. L-Aspartate + 2-Oxoglutarate <=> Oxaloacetate + L-Glutamate (R00355, EC 2.6.1.1). Catalysed by aspartate aminotransferase, cytoplasmic: 106109929; aspartate aminotransferase, mitochondrial: Got2 (106099656).
Acetate => Acetyl-CoA. ATP + Acetate + CoA <=> AMP + Diphosphate + Acetyl-CoA (R00235, EC 6.2.1.1). Catalysed by acetyl-CoA synthetase: AcCoAS (106102944).
(S)-Malate <=> Pyruvate + CO2. (S)-Malate + NADP+ <=> Pyruvate + CO2 + NADPH + H+ (R00216, EC 1.1.1.40). Catalysed by malate dehydrogenase (oxaloacetate-decarboxylating)(NADP+): 106102764, 106106174, Men-b (106106272).
O-Acetyl-L-serine + Hydrogen sulfide => L-Cysteine. O-Acetyl-L-serine + Hydrogen sulfide <=> L-Cysteine + Acetate (R00897, EC 2.5.1.47). Catalysed by cysteine synthase: 106104579, 106104687.
D-Ribose 5-phosphate <=> 5-Phospho-alpha-D-ribose 1-diphosphate. ATP + D-Ribose 5-phosphate <=> AMP + 5-Phospho-alpha-D-ribose 1-diphosphate (R01049, EC 2.7.6.1). Catalysed by ribose-phosphate pyrophosphokinase: Prps (106104743), Prps (106104920).
2-Oxoglutarate <=> L-Glutamate. L-Glutamate + NADP+ + H2O <=> 2-Oxoglutarate + Ammonia + NADPH + H+ (R00248, EC 1.4.1.3). Catalysed by glutamate dehydrogenase (NAD(P)+): Gdh (106104263), 106106210.
Pyruvate => Acetyl-CoA. Pyruvate + CoA + NAD+ <=> Acetyl-CoA + CO2 + NADH + H+ (R00209, EC 1.2.1.104). Catalysed by pyruvate dehydrogenase E1 component subunit alpha: 106111410, 106111417; pyruvate dehydrogenase E1 component subunit beta: Pdhb (106106218); dihydrolipoyl dehydrogenase: DLDH; pyruvate dehydrogenase E2 component (dihydrolipoyllysine-residue acetyltransferase): muc (106110913).
Butanoyl-CoA => Crotonoyl-CoA. Butanoyl-CoA + FAD <=> FADH2 + Crotonoyl-CoA (R01175, EC 1.3.3.6, 1.3.8.1). Catalysed by acyl-CoA oxidase: Acox3, 106109300, 106111888, 106111915, 106111916, 106111930, 106111931; butyryl-CoA dehydrogenase: Arc42.
2-Oxoglutarate => Succinyl-CoA. 2-Oxoglutarate + CoA + NAD+ <=> Succinyl-CoA + CO2 + NADH + H+ (R08549, EC 1.2.1.105). Catalysed by 2-oxoglutarate dehydrogenase E1 component: Nc73EF, 106105499; dihydrolipoyl dehydrogenase: DLDH; 2-oxoglutarate dehydrogenase E2 component (dihydrolipoamide succinyltransferase): 106100024, 106110426.
alpha-D-Glucose 6-phosphate <=> beta-D-Fructose 6-phosphate (R02740, EC 5.3.1.9). Catalysed by glucose-6-phosphate isomerase: Pgi.
L-Serine => Ammonia + Pyruvate. L-Serine <=> Pyruvate + Ammonia (R00220, EC 4.3.1.19). Catalysed by threonine dehydratase: 106100996, 106101100, 106101102, 106101103, 106101104.
Formaldehyde => Formate. S-Formylglutathione + H2O <=> Formate + Glutathione (R00527, EC 3.1.2.12). Catalysed by S-formylglutathione hydrolase: 106107984.
Formaldehyde => Formate. S-(Hydroxymethyl)glutathione + NAD+ <=> S-Formylglutathione + NADH + H+ (R06983, EC 1.1.1.284). Catalysed by S-(hydroxymethyl)glutathione dehydrogenase / alcohol dehydrogenase: Fdh (106101683).
D-Glucono-1,5-lactone => D-Gluconic acid. D-Glucono-1,5-lactone + H2O <=> D-Gluconic acid (R01519, EC 3.1.1.17). Catalysed by gluconolactonase: 106103945, 106103975, 106103985, 106110291, 106110355.

Name of this pathway: Carbon metabolism - Papilio polytes (common Mormon)
KEGG pathway ppot01200
Class: Pathway map

## Modules complete in this genome
Serine biosynthesis, glycerate-3P => serine (M00020)
Citrate cycle, first carbon oxidation, oxaloacetate => 2-oxoglutarate (M00010)
Citrate cycle, second carbon oxidation, 2-oxoglutarate => oxaloacetate (M00011)
Glycolysis, core module involving three-carbon compounds (M00002)
PRPP biosynthesis, ribose-5P => PRPP (M00005)
Pentose phosphate pathway, oxidative phase, glucose-6P => ribulose-5P (M00006)
Glycolysis (Embden-Meyerhof pathway), glucose => pyruvate (M00001)
Citrate cycle (TCA cycle, Krebs cycle) (M00009)
Malonate semialdehyde pathway, propanoyl-CoA => acetyl-CoA (M00013)
Glycine cleavage system (M00621)
Pyruvate oxidation, pyruvate => acetyl-CoA (M00307)
